AGORA2 Escherichia coli DEC3C: Vitamin A metabolism
Organism: Escherichia coli DEC3C
4 reactions and 9 genes.

1. Retinol Dehydrogenase (All-Trans), EC 1.1.1.1, 1.1.1.105
   Nicotinamide adenine dinucleotide + All-trans-Retinol ⇌ proton + Nicotinamide adenine dinucleotide - reduced + All-trans-Retinal  (cytosol)
   Genes: BC35_RS15825 or BC35_RS22510 or BC35_RS03910 or BC35_RS24520 or BC35_RS15125

2. Retinol Isomerase (11-Cis), EC 5.2.1.7
   All-trans-Retinol ⇌ 11-cis-retinol  (cytosol)
   Genes: WP_001216325.1

3. Long-Chain-Alcohol O-Fatty-Acyltransferase, EC 2.3.1.75, 2.3.1.76, 2.3.1.135
   Palmitoyl-CoA (n-C16:0CoA) + 11-cis-retinol ⇌ 11-Cis-Retinyl-Palmitate + Coenzyme A  (cytosol)
   Genes: BC35_RS09765 or WP_000086716.1 or WP_000582946.1

4. Acyl-CoA:retinol O-acyltransferase
   Acyl coenzyme A + All-trans-Retinol ⇌ Retinyl Ester + Coenzyme A + proton  (cytosol)
   Genes: WP_000582946.1 or BC35_RS09765 or WP_000086716.1